Cysteine and methionine metabolism in Gardnerella vaginalis
Subsystem of 2702.98 (emmamglass/Gardnerella_Pangenome), a genome-scale metabolic model of Gardnerella vaginalis. It holds 15 reactions and 17 genes.
The model file names no subsystems; reactions are grouped by the subsystem or pathway that their identifiers have in BiGG, VMH, KEGG or MetaCyc, so a group may be only a fragment of its pathway.
Identifiers like gvh:HMPREF9231_1204 are KEGG genes, often of other species, which seem to stand in for this genome's matching genes.

reaction | equation | compartment | EC | gene rule | PMID
5'-methylthioadenosine nucleosidase | 5-Methylthioadenosine + H2O ⇌ 5-Methylthio-D-ribose + Adenine | cytosol | 3.2.2.16, 3.2.2.9 | gvh:HMPREF9231_1204 or gvg:HMPREF0421_20379 | -
S-Adenosyl-L-homocysteine homocysteinylribohydrolase | S-Adenosyl-homocysteine + H2O ⇌ S-Ribosylhomocysteine + Adenine | cytosol | 3.2.2.9 | gvh:HMPREF9231_1204 or gvg:HMPREF0421_20379 | -
S-(5-deoxy-D-ribos-5-yl)-L-homocysteine homocysteine-lyase[(4S)-4,5-dihydroxypentan-2,3-dione-forming] | S-Ribosylhomocysteine → N-(3-Oxododecanoyl)homoserine lactone + Homocysteine | cytosol | 4.4.1.21 | gvg:HMPREF0421_20913 | -
5-Methyltetrahydropteroyltriglutamate---Homocysteine S-Methyltransferase | Homocysteine + 5-Methyltetrahydropteroyltri-L-glutamate → L-Methionine + Tetrahydropteroyltri-L-glutamate | cytosol | 2.1.1.14 | gvh:HMPREF9231_0819 | -
5-Methyltetrahydrofolate:L-homocysteine S-methyltransferase | 5-Methyltetrahydrofolate + Homocysteine ⇌ L-Methionine + Tetrahydrofolate | cytosol | 2.1.1.13 | daa:AKL17_2636 | -
Methionine Adenosyltransferase | H2O + ATP + L-Methionine → Phosphate + PPi + S-Adenosyl-L-methionine + H+ | cytosol | 2.5.1.6 | gvh:HMPREF9231_0802 | -
DNA (cytosine-5-)-methyltransferase | DNA cytosine + S-Adenosyl-L-methionine ⇌ DNA 5-methylcytosine + S-Adenosyl-homocysteine + H+ | cytosol | 2.1.1.37 | plh:VT85_23895 or mani:DP067_03585 | -
ADENOSYLHOMOCYSTEINASE-RXN | H2O + S-Adenosyl-homocysteine ⇌ Homocysteine + Adenosine | cytosol | 3.3.1.1 | gvh:HMPREF9231_1173 | -
3-Mercaptolactate:NAD+ oxidoreductase | 3-Mercaptolactate + NAD ⇌ Mercaptopyruvate + NADH + H+ | cytosol | 1.1.1.27 | gva:HMPREF0424_0663 or gvg:HMPREF0421_20527 | -
CGT | L-Glutamate + Mercaptopyruvate ⇌ 2-Oxoglutarate + L-Cysteine | cytosol | 2.6.1.1, 2.6.1.3 | gvg:HMPREF0421_20325 | -
L-Cysteate:2-oxoglutarate aminotransferase | L-Cysteate + 2-Oxoglutarate ⇌ 3-Sulfopyruvate + L-Glutamate | cytosol | 2.6.1.1 | gvg:HMPREF0421_20325 | -
3-Sulfino-L-Alanine:2-Oxoglutarate Aminotransferase | 3-Sulfinoalanine + 2-Oxoglutarate ⇌ 3-Sulfinopyruvate + L-Glutamate | cytosol | 2.6.1.1 | gvg:HMPREF0421_20325 | -
Serine Acetyltransferase | Acetyl-CoA + L-Serine ⇌ CoA + O-Acetyl-L-serine | cytosol | 2.3.1.30 | mpl:Mpal_1220 or gvg:HMPREF0421_21032 | -
Cysteine Synthase | H2S + O-Acetyl-L-serine → Acetate + L-Cysteine | cytosol | 2.5.1.47, 2.5.1.65 | gvg:HMPREF0421_21031 or pfla:Pflav_073950 | -
L-Serine hydro-lyase (deaminating) | L-Serine ⇌ Dehydroalanine + H2O | cytosol | 4.3.1.17 | gvg:HMPREF0421_20456 | -

Genes: gvg:HMPREF0421_21031, pfla:Pflav_073950, gvh:HMPREF9231_1204, gvg:HMPREF0421_20379, gva:HMPREF0424_0663, gvg:HMPREF0421_20527, gvh:HMPREF9231_0819, daa:AKL17_2636, gvh:HMPREF9231_1173, plh:VT85_23895, mani:DP067_03585, gvh:HMPREF9231_0802, gvg:HMPREF0421_20325, mpl:Mpal_1220, gvg:HMPREF0421_21032, gvg:HMPREF0421_20913, gvg:HMPREF0421_20456